Valine, leucine and isoleucine biosynthesis in Caldilinea aerophila DSM 14535 = NBRC 104270
Subsystem of KBase model GCF_000281175.1, a genome-scale metabolic model of Caldilinea aerophila DSM 14535 = NBRC 104270. It holds 9 reactions and 10 genes.
The model file names no subsystems; reactions are grouped by the subsystem or pathway that their identifiers have in BiGG, VMH, KEGG or MetaCyc, so a group may be only a fragment of its pathway.

1. (S)-2-Aceto-2-hydroxybutanoate:NADP+ oxidoreductase (isomerizing) (rxn03436_c0), EC 1.1.1.86, 5.4.99.3
   2-Aceto-2-hydroxybutanoate <=> (R)-3-Hydroxy-3-methyl-2-oxopentanoate  (cytosol)
   Genes: CLDAP_RS17020
   KEGG R05069

2. (R)-2,3-Dihydroxy-3-methylpentanoate:NADP+ oxidoreductase (isomerizing) (rxn03435_c0), EC 1.1.1.86
   NADP + 2,3-Dihydroxy-3-methylvalerate <=> NADPH + H+ + (R)-3-Hydroxy-3-methyl-2-oxopentanoate  (cytosol)
   Genes: CLDAP_RS17020
   KEGG R05068

3. L-Valine:pyruvate aminotransferase (rxn00904_c0), EC 2.6.1.66
   Pyruvate + L-Valine <=> L-Alanine + 3-Methyl-2-oxobutanoate  (cytosol)
   Genes: CLDAP_RS16930
   KEGG R01215

4. acetyl-CoA:3-methyl-2-oxobutanoate C-acetyltransferase (thioester-hydrolysing, carboxymethyl-forming) (rxn00902_c0), EC 2.3.3.13, 4.1.3.12
   H2O + Acetyl-CoA + 3-Methyl-2-oxobutanoate => CoA + H+ + 2-Isopropylmalate  (cytosol)
   Genes: CLDAP_RS17010
   KEGG R01213

5. 2-Isopropylmalate hydro-lyase (rxn02789_c0), EC 4.2.1.33
   2-Isopropylmalate <=> H2O + 2-Isopropylmaleate  (cytosol)
   Genes: (CLDAP_RS02425 and CLDAP_RS13380) or (CLDAP_RS02420 and CLDAP_RS13385) or (CLDAP_RS02425 and CLDAP_RS02420 and CLDAP_RS13385 and CLDAP_RS13380)
   KEGG R03968

6. 3-Isopropylmalate hydro-lyase (rxn02811_c0), EC 4.2.1.33
   3-Isopropylmalate <=> H2O + 2-Isopropylmaleate  (cytosol)
   Genes: (CLDAP_RS02425 and CLDAP_RS13380) or (CLDAP_RS02420 and CLDAP_RS13385) or (CLDAP_RS02425 and CLDAP_RS02420 and CLDAP_RS13380 and CLDAP_RS13385)
   KEGG R04001

7. 3-Isopropylmalate:NAD+ oxidoreductase (rxn03062_c0), EC 1.1.1.85
   NAD + 3-Isopropylmalate <=> NADH + H+ + 2-isopropyl-3-oxosuccinate  (cytosol)
   Genes: CLDAP_RS02435 and CLDAP_RS15675
   KEGG R04426

8. (R)-2,3-Dihydroxy-3-methylpentanoate hydro-lyase (rxn03437_c0), EC 4.2.1.9
   2,3-Dihydroxy-3-methylvalerate => H2O + 3MOP  (cytosol)
   Genes: CLDAP_RS13005
   KEGG R05070

9. (R)-2,3-Dihydroxy-3-methylbutanoate:NADP+ oxidoreductase (isomerizing) (rxn03068_c0), EC 1.1.1.86
   NADP + 2,3-Dihydroxy-isovalerate <=> NADPH + H+ + 2-Oxo-3-hydroxyisovalerate  (cytosol)
   Genes: CLDAP_RS17020
   KEGG R04440

Genes: CLDAP_RS17010, CLDAP_RS17020, CLDAP_RS16930, CLDAP_RS02425, CLDAP_RS13380, CLDAP_RS02420, CLDAP_RS13385, CLDAP_RS02435, CLDAP_RS15675, CLDAP_RS13005